L-methionine biosynthesis I in Acinetobacter sp. N54.MGS-139
Subsystem of 1637509.0 (lanl/friendlyNets), a genome-scale metabolic model of Acinetobacter sp. N54.MGS-139. It holds 3 reactions.
The model file names no subsystems; reactions are grouped by the subsystem or pathway that their identifiers have in BiGG, VMH, KEGG or MetaCyc, so a group may be only a fragment of its pathway.

- (2R)-2-azaniumyl-4-{[(2R)-2-azaniumyl-2-carboxylatoethyl]sulfanyl}butanoate -> Homocysteine + Dehydroalanine in the cytosol. rxn42332_c0, no gene assigned.
- Dehydroalanine -> 2-iminiopropanoate in the cytosol. rxn41492_c0, no gene assigned.
- H2O + 2-iminiopropanoate -> NH3 + Pyruvate in the cytosol. rxn44493_c0, no gene assigned.